Fatty acid biosynthesis in an organism or community that the file does not name
Subsystem of NceranaePA08_1199 (maureencarey/paradigm), a genome-scale metabolic model of an organism or community that the file does not name. It holds 6 reactions and 2 genes.
The model file names no subsystems; reactions are grouped by the subsystem or pathway that their identifiers have in BiGG, VMH, KEGG or MetaCyc, so a group may be only a fragment of its pathway.

- CTP + H+ + 1,2-dioctadec-9-enoyl-sn-glycerol 3-phosphate => CDP-1,2-dioctadec-9-enoylglycerol + Diphosphate in the cytosol. CDP-diacylglycerol synthetase (n-C18 1), encoded by AAJ76_1500017701-t41_1-p1. MetaNetX MNXR97162.
- CTP + H+ + 1,2-dioctadec-9-12-dienoyl-sn-glycerol 3-phosphate => CDP-1,2-dioctadec-9-12-dienoylglycerol + Diphosphate in the cytosol. CDP-diacylglycerol synthetase (n-C18 2), encoded by AAJ76_1500017701-t41_1-p1. MetaNetX MNXR97163.
- CTP + H+ + 1,2-dioctadec-6-9-12-15-tetraenoyl-sn-glycerol 3-phosphate => CDP-1,2-dioctadec-6-9-12-15-tetraenoylglycerol + Diphosphate in the cytosol. CDP-diacylglycerol synthetase (n-C18 4), encoded by AAJ76_1500017701-t41_1-p1. MetaNetX MNXR97166.
- ATP + CoA + Octadecadienoate n C182 => AMP + Octadecynoyl CoA n C182CoA + Diphosphate in the cytosol. Fatty acid  CoA ligase  octadecynoate, encoded by AAJ76_700015829-t41_1-p1. MetaNetX MNXR99174.
- CTP + H+ + 1,2-dioctadec-6-9-12-trienoyl-sn-glycerol 3-phosphate => CDP-1,2-dioctadec-6-9-12-trienoylglycerol + Diphosphate in the cytosol. CDP-diacylglycerol synthetase (n-C18 3), encoded by AAJ76_1500017701-t41_1-p1. MetaNetX MNXR97164.
- CTP + H+ + 1,2-dioctadec-9-12-15-trienoyl-sn-glycerol 3-phosphate => CDP-1,2-dioctadec-9-12-15-trienoylglycerol + Diphosphate in the cytosol. CDP-diacylglycerol synthetase (n-C18 3), encoded by AAJ76_1500017701-t41_1-p1. MetaNetX MNXR97165.

Genes: AAJ76_1500017701-t41_1-p1, AAJ76_700015829-t41_1-p1